Pathway: Flagellar assembly - Patiriisocius sp. Uisw_017
KEGG pathway pati02040
Organism: Patiriisocius sp. Uisw_017 (Prokaryotes > Bacteria > Bacteroidota > Patiriisocius)
The steps and any description are KEGG's general ones. This genome's genes are matched to them by orthology.
Only part of this genome's gene assignments is listed here.
Class: Cellular Processes > Cell motility

Genes:
* rpoN (ABXT67_06750): RNA polymerase sigma-54 factor [K03092]
